One subsystem of Path2Models BMID000000140784, a genome-scale metabolic model of Bacillus clausii (strain KSM-K16): 17 reactions and 38 genes.
The model assigns no subsystems; reactions are grouped by the KEGG pathway of their KEGG reaction, so a group may be only a fragment of its pathway. Arrows are two-way because the pipeline did not curate directions.

1. L-Glutamate:ammonia ligase (ADP-forming), EC 6.3.1.2
   H(+) + L-glutamine zwitterion + ADP + phosphate ⇌ NH4(+) + ATP + L-glutamate  (intracellular)
   Genes: ABC2179 or ABC3940 or ABC0329 or MetaCyc_GHMP_2247_MONOMER or MetaCyc_GHMP_4020_MONOMER

2. L-Glutamate:NADP+ oxidoreductase (transaminating), EC 1.4.1.13
   H(+) + 2-oxoglutarate + L-glutamine zwitterion + NADPH ⇌ NADP(+) + 2 L-glutamate  (intracellular)
   Genes: ABC2034 or ABC3781 or ABC1862 or ABC3392 or ABC1768 or ABC2580 or MetaCyc_GHMP_2102_MONOMER or MetaCyc_GHMP_2103_MONOMER or MetaCyc_GHMP_3861_MONOMER

3. L-glutamate:NAD+ oxidoreductase (transaminating), EC 1.4.1.14
   H(+) + NADH(2-) + 2-oxoglutarate + L-glutamine zwitterion ⇌ NAD(+) + 2 L-glutamate  (intracellular)
   Genes: ABC2034 or ABC3781 or ABC1862 or ABC3392 or ABC1768 or ABC2580

4. L-glutamate:NAD+ oxidoreductase (deaminating), EC 1.4.1.2, 1.4.1.3, 1.4.1.4
   H2O + NAD(+) + L-glutamate ⇌ H(+) + NADH(2-) + NH4(+) + 2-oxoglutarate  (intracellular)
   Genes: ABC1862 or ABC3392 or ABC2034 or ABC3781 or MetaCyc_GHMP_1930_MONOMER

5. L-Glutamate:NADP+ oxidoreductase (deaminating), EC 1.4.1.13, 1.4.1.2, 1.4.1.3, 1.4.1.4
   H2O + NADP(+) + L-glutamate ⇌ H(+) + NH4(+) + 2-oxoglutarate + NADPH  (intracellular)
   Genes: ABC3392 or ABC1862 or ABC2034 or ABC3781 or MetaCyc_GHMP_2102_MONOMER or MetaCyc_GHMP_2103_MONOMER or MetaCyc_GHMP_3474_MONOMER or MetaCyc_GHMP_3861_MONOMER

6. L-glutamate:ferredoxin oxidoreductase (transaminating), EC 1.4.7.1
   2 H(+) + 2 reduced ferredoxin + 2-oxoglutarate + L-glutamine zwitterion ⇌ 2 oxidized ferredoxin + 2 L-glutamate  (intracellular)
   Genes: ABC2035

7. nitrite:ferredoxin oxidoreductase, EC 1.7.7.2
   nitrite + 2 oxidized ferredoxin + H2O ⇌ 2 reduced ferredoxin + nitrate  (intracellular)
   Genes: ABC0715 or ABC0716 or ABC0717 or ABC0718 or ABC1624

8. reduced ferredoxin:dinitrogen oxidoreductase (ATP-hydrolysing), EC 1.18.6.1
   8 H(+) + 8 reduced ferredoxin + 16 H2O + 16 ATP + dinitrogen ⇌ 2 NH4(+) + 8 oxidized ferredoxin + 16 ADP + 16 phosphate + H2  (intracellular)
   Genes: ABC1100

9. Ammonia:ferredoxin oxidoreductase, EC 1.7.7.1
   7 H(+) + nitrite + 6 reduced ferredoxin ⇌ NH4(+) + 6 oxidized ferredoxin + 2 H2O  (intracellular)
   Genes: ABC1621 or ABC1622 or ABC1623

10. NIRBD-RXN.c, EC 1.6.6.-, 1.7.1.4
   5 H(+) + 3 NADH(2-) + nitrite ⇌ NH4(+) + 2 H2O + 3 NAD(+)  (intracellular)
   Genes: ABC1621 or ABC1622 or ABC1623

11. nitrite:NAD+ oxidoreductase, EC 1.17.3.2, 1.7.1.1, 1.7.1.2
   H(+) + NADH(2-) + nitrate ⇌ nitrite + H2O + NAD(+)  (intracellular)
   Genes: ABC0715 or ABC0716 or ABC0717 or ABC0718 or ABC1624

12. nitrite:acceptor oxidoreductase, EC 1.7.99.4
   nitrite + H2O + an oxidized electron acceptor ⇌ nitrate + AH2  (intracellular)
   Genes: ABC0715 or ABC0716 or ABC0717 or ABC0718 or ABC1624 or MetaCyc_GHMP_745_MONOMER or MetaCyc_GHMP_746_MONOMER or MetaCyc_GHMP_747_MONOMER or MetaCyc_GHMP_748_MONOMER or MetaCyc_GHMP_1687_MONOMER

13. nitrite:NADP+ oxidoreductase, EC 1.7.1.1, 1.7.1.2, 1.7.1.3
   H(+) + nitrate + NADPH ⇌ nitrite + H2O + NADP(+)  (intracellular)
   Genes: ABC0715 or ABC0716 or ABC0717 or ABC0718 or ABC1624

14. Nitrite reductase (NAD(P)H), EC 1.7.1.4
   5 H(+) + nitrite + 3 NADPH ⇌ NH4(+) + 2 H2O + 3 NADP(+)  (intracellular)
   Genes: ABC1621 or ABC1622 or ABC1623 or MetaCyc_GHMP_1684_MONOMER or MetaCyc_GHMP_1685_MONOMER or MetaCyc_GHMP_1686_MONOMER

15. Reduced flavodoxin:dinitrogen oxidoreductase (ATP-hydrolysing), EC 1.19.6.1
   H2O + ATP + 6 a reduced flavodoxin + dinitrogen ⇌ 2 NH4(+) + 6 an oxidized flavodoxin + ADP + phosphate  (intracellular)
   Genes: ABC1100

16. ammonia:ferricytochrome-c oxidoreductase, EC 1.7.2.2
   6 H(+) + nitrite + 6 ferrocytochrome c ⇌ NH4(+) + 2 H2O + 6 ferricytochrome c  (intracellular)
   Genes: ABC1621 or ABC1622 or ABC1623

17. carbonate hydro-lyase (carbon-dioxide-forming), EC 1.6.5.4, 4.2.1.1
   H(+) + bicarbonate ⇌ CO(2) + H2O  (intracellular)
   Genes: ABC2875 or ABC3182 or MetaCyc_GHMP_2956_MONOMER or MetaCyc_GHMP_3264_MONOMER

Subsystem: Nitrogen metabolism